One subsystem of AGORA2 Lactobacillus johnsonii ATCC 33200, a genome-scale metabolic model of Lactobacillus johnsonii ATCC 33200, version 2.01: 4 reactions and 9 genes.
Reactions are grouped by the subsystem they have in other AGORA2 strains.

- S-Alkyl-L-cysteine S-oxide <=> 2-aminoacrylic acid + Alkyl sulfenate in the cytoplasm. S-Alkyl-L-cysteine S-oxide alkyl-sulfenate-lyase, encoded by WP_004894062.1.
- Acetoacetate + Coenzyme M + Nicotinamide adenine dinucleotide phosphate <=> Carbon dioxide + Nicotinamide adenine dinucleotide phosphate - reduced + 2-(2-Oxopropylthio)ethanesulfonate in the cytoplasm. 2-mercaptoethanesulfonate,acetoacetate:NADP+ oxidoreductase, encoded by WP_004893896.1.
- proton + Nicotinamide adenine dinucleotide phosphate - reduced + Oxidized thioredoxin <=> Nicotinamide adenine dinucleotide phosphate + Reduced thioredoxin in the cytoplasm. Thioredoxin reductase (EC 1.8.1.9), encoded by FC22_RS04350 or FC22_RS04745.
- 2 Reduced glutathione + thiosulfate(2-) <=> Oxidized glutathione + Hydrogen sulfide + Sulfite in the cytoplasm. Thiosulfate thiol sulfurtransferase, encoded by FC22_RS07150 or WP_004894275.1 or FC22_RS06995 or WP_004894692.1 or WP_004894202.1.

Subsystem: Sulfur metabolism